Transport, extracellular in Paraclostridium bifermentans ATCC 19299 (part 2 of 2)
Subsystem of Clostridium bifermentans ATCC 19299 (qBioTurin/EpiCell_CDifficile), a genome-scale metabolic model of Paraclostridium bifermentans ATCC 19299. It holds 162 reactions and 151 genes.

- ATP [cytosol] + Glycyl-L-methionine [extracellular space] + H2O [cytosol] => ADP [cytosol] + Glycyl-L-methionine [cytosol] + H+ [cytosol] + phosphate [cytosol]. Glycyl-L-methionine transport via ABC system, encoded by (g.208271.CDS.1655 or g.208271.CDS.3461 or g.208271.CDS.2590) or (g.208271.CDS.3045 or g.208271.CDS.1618 or g.208271.CDS.2310) or (g.208271.CDS.3303 or g.208271.CDS.1760 or g.208271.CDS.2639) or g.208271.CDS.214 or (g.208271.CDS.1281 or g.208271.CDS.2422 or g.208271.CDS.2342 or g.208271.CDS.627 or g.208271.CDS.2251 or g.208271.CDS.2029 or g.208271.CDS.3091 or g.208271.CDS.3065 or g.208271.CDS.1507).
- ATP [cytosol] + Glycylphenylalanine [extracellular space] + H2O [cytosol] => ADP [cytosol] + Glycylphenylalanine [cytosol] + H+ [cytosol] + phosphate [cytosol]. Glycyl-L-phenylalanine transport via ABC system, encoded by (g.208271.CDS.2590 or g.208271.CDS.3461 or g.208271.CDS.1655) or (g.208271.CDS.2310 or g.208271.CDS.1618 or g.208271.CDS.3045) or (g.208271.CDS.1760 or g.208271.CDS.3303 or g.208271.CDS.2639) or g.208271.CDS.214 or (g.208271.CDS.3091 or g.208271.CDS.3065 or g.208271.CDS.1507 or g.208271.CDS.2422 or g.208271.CDS.1281 or g.208271.CDS.2342 or g.208271.CDS.2251 or g.208271.CDS.627 or g.208271.CDS.2029).
- ATP [cytosol] + Glycylproline [extracellular space] + H2O [cytosol] => ADP [cytosol] + Glycylproline [cytosol] + H+ [cytosol] + phosphate [cytosol]. Glycyl-L-proline transport via ABC system, encoded by (g.208271.CDS.2590 or g.208271.CDS.1655 or g.208271.CDS.3461) or (g.208271.CDS.1618 or g.208271.CDS.3045 or g.208271.CDS.2310) or (g.208271.CDS.1760 or g.208271.CDS.3303 or g.208271.CDS.2639) or g.208271.CDS.214 or (g.208271.CDS.1507 or g.208271.CDS.3065 or g.208271.CDS.3091 or g.208271.CDS.627 or g.208271.CDS.2251 or g.208271.CDS.2029 or g.208271.CDS.2342 or g.208271.CDS.2422 or g.208271.CDS.1281).
- ATP [cytosol] + Glycyl-L-tyrosine [extracellular space] + H2O [cytosol] => ADP [cytosol] + Glycyl-L-tyrosine [cytosol] + H+ [cytosol] + phosphate [cytosol]. Glycyl-L-tyrosine transport via ABC system, encoded by (g.208271.CDS.2590 or g.208271.CDS.3461 or g.208271.CDS.1655) or (g.208271.CDS.3045 or g.208271.CDS.1618 or g.208271.CDS.2310) or (g.208271.CDS.2639 or g.208271.CDS.1760 or g.208271.CDS.3303) or g.208271.CDS.214 or (g.208271.CDS.2029 or g.208271.CDS.2251 or g.208271.CDS.627 or g.208271.CDS.2422 or g.208271.CDS.1281 or g.208271.CDS.2342 or g.208271.CDS.3065 or g.208271.CDS.1507 or g.208271.CDS.3091).
- Glycine [extracellular space] + Sodium [extracellular space] <=> Glycine [cytosol] + Sodium [cytosol]. glycine reversible transport via sodium symport, encoded by g.208271.CDS.3433 or g.208271.CDS.2914.
- Guanine [extracellular space] + H+ [extracellular space] => Guanine [cytosol] + H+ [cytosol]. guanine transport in via proton symport, no gene assigned.
- H2O [extracellular space] <=> H2O [cytosol]. H2O Transport via Diffusion, encoded by unknown gene.
- Hydrogen sulfide [extracellular space] <=> Hydrogen sulfide [cytosol]. h2s transport (diffusion), no gene assigned.
- Hydrogen [cytosol] <=> Hydrogen [extracellular space]. hydrogen transport, no gene assigned.
- ATP [cytosol] + H2O [cytosol] + Protoheme [extracellular space] => ADP [cytosol] + H+ [cytosol] + Protoheme [cytosol] + phosphate [cytosol]. Heme transport via ABC system (EC 3.6.3.41), encoded by unknown gene.
- ATP [cytosol] + H2O [cytosol] + hexanesulfonate [extracellular space] => ADP [cytosol] + H+ [cytosol] + hexanesulfonate [cytosol] + phosphate [cytosol]. hexanesulfonate transport via ABC system, encoded by unknown gene and g.208271.CDS.1868 and unknown gene.
- ATP [cytosol] + H2O [cytosol] + Hg2+ [cytosol] => ADP [cytosol] + H+ [cytosol] + Hg2+ [extracellular space] + phosphate [cytosol]. Mercury (Hg+2) ABC transporter, encoded by g.208271.CDS.385 or g.208271.CDS.3284.
- H+ [extracellular space] + L-histidine [extracellular space] <=> H+ [cytosol] + L-histidine [cytosol]. L-histidine reversible transport via proton symport, no gene assigned.
- Hypoxanthine [extracellular space] => Hypoxanthine [cytosol]. Hypoxanthine transport irreversible, encoded by g.208271.CDS.912 or g.208271.CDS.1870 or g.208271.CDS.777.
- H+ [extracellular space] + L-isoleucine [extracellular space] <=> H+ [cytosol] + L-isoleucine [cytosol]. L-isoleucine reversible transport via proton symport, encoded by g.208271.CDS.788 or g.208271.CDS.1815 or g.208271.CDS.2898 or g.208271.CDS.554.
- H+ [extracellular space] + Indole [extracellular space] <=> H+ [cytosol] + Indole [cytosol]. Indole transport via proton symport, reversible, no gene assigned.
- H+ [extracellular space] + Inosine [extracellular space] <=> H+ [cytosol] + Inosine [cytosol]. Inosine Transport in via Proton Symport, Reversible, encoded by g.208271.CDS.2413 or g.208271.CDS.2116.
- ATP [cytosol] + H2O [cytosol] + Isethionic acid [extracellular space] => ADP [cytosol] + H+ [cytosol] + Isethionic acid [cytosol] + phosphate [cytosol]. isethionate transport via ABC system, encoded by unknown genes and g.208271.CDS.1868.
- H+ [extracellular space] + Isobutyrate, 2-Methylpropanoate [extracellular space] <=> H+ [cytosol] + Isobutyrate, 2-Methylpropanoate [cytosol]. Isobutyrate transport via proton symport, no gene assigned.
- H+ [extracellular space] + Isocaproate [extracellular space] <=> H+ [cytosol] + Isocaproate [cytosol]. Isocaproate transport via proton symport, no gene assigned.
- H+ [extracellular space] + Isovalerate, 3-Methylbutanoate [extracellular space] <=> H+ [cytosol] + Isovalerate, 3-Methylbutanoate [cytosol]. Isovalerate transport via proton symport, no gene assigned.
- L-cysteate(1-) [extracellular space] + ATP [cytosol] + H2O [cytosol] => L-cysteate(1-) [cytosol] + ADP [cytosol] + H+ [cytosol] + phosphate [cytosol]. L-cysteate transport via ABC system, encoded by unknown genes and g.208271.CDS.1868.
- H+ [extracellular space] + L-leucine [extracellular space] <=> H+ [cytosol] + L-leucine [cytosol]. L-leucine reversible transport via proton symport, encoded by g.208271.CDS.2898 or g.208271.CDS.554 or g.208271.CDS.788 or g.208271.CDS.1815.
- H+ [extracellular space] + L-lysinium(1+) [extracellular space] <=> H+ [cytosol] + L-lysinium(1+) [cytosol]. L-lysine reversible transport via proton symport, encoded by g.208271.CDS.3279.
- H+ [extracellular space] + (S)-lactate [extracellular space] <=> H+ [cytosol] + (S)-lactate [cytosol]. L-Lactate Reversible Transport via Proton Symport, no gene assigned.
- ATP [cytosol] + H2O [cytosol] + Maltose [extracellular space] => ADP [cytosol] + H+ [cytosol] + Maltose [cytosol] + phosphate [cytosol]. maltose transport via ABC system (EC 3.6.3.19), encoded by (g.208271.CDS.1454 and g.208271.CDS.1493 and g.208271.CDS.1158) or g.208271.CDS.1088.
- Maltose [extracellular space] + Phosphoenolpyruvate [cytosol] => Maltose 6-phosphate [cytosol] + pyruvate [cytosol]. maltose transport via PEP:Pyr PTS, encoded by g.208271.CDS.2105 and (g.208271.CDS.3442 or g.208271.CDS.77) and unknown gene and (g.208271.CDS.77 or g.208271.CDS.3442).
- ATP [cytosol] + H2O [cytosol] + D-Mannose [extracellular space] => ADP [cytosol] + H+ [cytosol] + D-Mannose [cytosol] + phosphate [cytosol]. mannose transport via ABC transporter, no gene assigned.
- D-Mannose [extracellular space] + Phosphoenolpyruvate [cytosol] => D-Mannose 6-phosphate [cytosol] + pyruvate [cytosol]. D-mannose transport via PEP:Pyr PTS, encoded by g.208271.CDS.2587 or unknown genes and g.208271.CDS.2105 and g.208271.CDS.2011 and unknown gene).
- ATP [cytosol] + H2O [cytosol] + L-methionyl-L-alanine [extracellular space] => ADP [cytosol] + H+ [cytosol] + L-methionyl-L-alanine [cytosol] + phosphate [cytosol]. L-methionyl-L-alanine transport via ABC system, encoded by (g.208271.CDS.2590 or g.208271.CDS.1655 or g.208271.CDS.3461) or (g.208271.CDS.1618 or g.208271.CDS.3045 or g.208271.CDS.2310) or (g.208271.CDS.1760 or g.208271.CDS.3303 or g.208271.CDS.2639) or g.208271.CDS.214 or (g.208271.CDS.2029 or g.208271.CDS.627 or g.208271.CDS.2251 or g.208271.CDS.1281 or g.208271.CDS.2422 or g.208271.CDS.2342 or g.208271.CDS.3065 or g.208271.CDS.1507 or g.208271.CDS.3091).
- H+ [extracellular space] + L-methionine [extracellular space] <=> H+ [cytosol] + L-methionine [cytosol]. L-methionine reversible transport via proton symport, no gene assigned.
- Menaquinone 7 [extracellular space] => Menaquinone 7 [cytosol]. Menaquinone secretion (menaquinone 7), encoded by unknown gene.
- D-Mannitol [extracellular space] + Phosphoenolpyruvate [cytosol] => D-Mannitol 1-phosphate [cytosol] + pyruvate [cytosol]. mannitol transport via PEP:Pyr PTS, encoded by unknown gene and g.208271.CDS.2105 and unknown genes.
- H+ [extracellular space] + Mn2+ [extracellular space] => H+ [cytosol] + Mn2+ [cytosol]. manganese transport in via proton symport, encoded by unknown gene.
- ATP [cytosol] + H2O [cytosol] + 3-(n-Morpholino)Propanesulfonic Acid [extracellular space] => ADP [cytosol] + H+ [cytosol] + 3-(n-Morpholino)Propanesulfonic Acid [cytosol] + phosphate [cytosol]. MOPS transport via ABC system, encoded by unknown genes and g.208271.CDS.1868.
- ATP [cytosol] + H2O [cytosol] + methanesulfonate [extracellular space] => ADP [cytosol] + H+ [cytosol] + methanesulfonate [cytosol] + phosphate [cytosol]. methanesulfonate transport via ABC system (periplasm), encoded by unknown genes and g.208271.CDS.1868.
- H+ [cytosol] + Nicotinate [cytosol] <=> H+ [extracellular space] + Nicotinate [extracellular space]. Nicotinic acid transport by proton symport reversible, no gene assigned.
- H+ [extracellular space] + Sodium [cytosol] <=> H+ [cytosol] + Sodium [extracellular space]. Sodium Proton Antiporter (H:Na Is 1:1), encoded by (g.208271.CDS.2045 or g.208271.CDS.2623) or g.208271.CDS.3196 or (g.208271.CDS.1626 and g.208271.CDS.3196).
- Ammonium [extracellular space] <=> Ammonium [cytosol]. Transport of Ammonium ion, no gene assigned.
- O2 [extracellular space] <=> O2 [cytosol]. O2 Transport (Diffusion), encoded by unknown gene.
- ATP [cytosol] + H2O [cytosol] + Lead [cytosol] => ADP [cytosol] + H+ [cytosol] + Lead [extracellular space] + phosphate [cytosol]. Lead (Pb+2) ABC transporter, encoded by g.208271.CDS.3284 or g.208271.CDS.385.
- H+ [extracellular space] + L-phenylalanine [extracellular space] <=> H+ [cytosol] + L-phenylalanine [cytosol]. L-phenylalanine reversible transport via proton symport, no gene assigned.
- ATP [cytosol] + H2O [cytosol] + phosphate [extracellular space] => ADP [cytosol] + H+ [cytosol] + 2 phosphate [cytosol]. phosphate transport via ABC system (EC 3.6.3.27), encoded by g.208271.CDS.2169 and g.208271.CDS.2384 and g.208271.CDS.1567 and g.208271.CDS.2610.
- 3 Sodium [extracellular space] + phosphate [extracellular space] => 3 Sodium [cytosol] + phosphate [cytosol]. PIt7ir, encoded by g.208271.CDS.2423 or g.208271.CDS.47 or g.208271.CDS.1857 or g.208271.CDS.1811.
- Sodium [extracellular space] + (R)-Pantothenate [extracellular space] => Sodium [cytosol] + (R)-Pantothenate [cytosol]. Pantothenate sodium symporter, encoded by g.208271.CDS.2943.
- H+ [cytosol] + propionate [cytosol] <=> H+ [extracellular space] + propionate [extracellular space]. Propionate transport via proton symport reversible, no gene assigned.
- H+ [extracellular space] + Phenylpropanoate [extracellular space] <=> H+ [cytosol] + Phenylpropanoate [cytosol]. 3-phenylpropionate transport via proton symport, reversible, encoded by g.208271.CDS.3260.
- ATP [cytosol] + H2O [cytosol] + L-proline [extracellular space] => ADP [cytosol] + H+ [cytosol] + phosphate [cytosol] + L-proline [cytosol]. L-proline transport via ABC system, encoded by g.208271.CDS.1788 or g.208271.CDS.1562.
- H+ [extracellular space] + L-proline [extracellular space] <=> H+ [cytosol] + L-proline [cytosol]. L-Proline Reversible Transport via Proton Symport, no gene assigned.
- ATP [cytosol] + H2O [cytosol] + Putrescine [extracellular space] => ADP [cytosol] + H+ [cytosol] + phosphate [cytosol] + Putrescine [cytosol]. Putrescine-ABC transport (EC 3.6.3.31), encoded by (g.208271.CDS.427 or g.208271.CDS.137) and (g.208271.CDS.3429 or g.208271.CDS.591) and g.208271.CDS.998 and unknown genes and g.208271.CDS.126.
- ATP [cytosol] + H2O [cytosol] + Pyridoxamine [extracellular space] => ADP [cytosol] + H+ [cytosol] + phosphate [cytosol] + Pyridoxamine [cytosol]. Pyridoxamine transport via ECF transporter, no gene assigned.
- ATP [cytosol] + H2O [cytosol] + Pyridoxine [extracellular space] => ADP [cytosol] + H+ [cytosol] + phosphate [cytosol] + Pyridoxine [cytosol]. Pyridoxine transport via ECF transporter, no gene assigned.
- ATP [cytosol] + H2O [cytosol] + Pyridoxal [extracellular space] => ADP [cytosol] + H+ [cytosol] + phosphate [cytosol] + Pyridoxal [cytosol]. Pyridoxal transport via ECF transporter, no gene assigned.
- ATP [cytosol] + H2O [cytosol] + Raffinose [extracellular space] => ADP [cytosol] + H+ [cytosol] + phosphate [cytosol] + Raffinose [cytosol]. raffinose transport via ABC system (import), no gene assigned.
- H+ [extracellular space] + Riboflavin [extracellular space] <=> H+ [cytosol] + Riboflavin [cytosol]. riboflavin transport in via proton symport reversible, encoded by g.208271.CDS.14.
- Phosphoenolpyruvate [cytosol] + Salicin [extracellular space] => pyruvate [cytosol] + Salicin 6-phosphate [cytosol]. salicin transport via PEP:Pyr PTS, encoded by (g.208271.CDS.2672 or g.208271.CDS.2501) and (g.208271.CDS.2672 or g.208271.CDS.2501) and g.208271.CDS.2105 and (g.208271.CDS.2501 or g.208271.CDS.2672) and unknown gene.
- Phosphoenolpyruvate [cytosol] + D-glucitol [extracellular space] => pyruvate [cytosol] + D-Sorbitol 6-phosphate [cytosol]. D sorbitol transport via PEPPyr PTS, encoded by unknown genes and g.208271.CDS.2105.
- H+ [extracellular space] + L-serine [extracellular space] <=> H+ [cytosol] + L-serine [cytosol]. L-serine reversible transport via proton symport, no gene assigned.
- ATP [cytosol] + H2O [cytosol] + Siroheme [extracellular space] => ADP [cytosol] + H+ [cytosol] + phosphate [cytosol] + Siroheme [cytosol]. Siroheme transport via ABC system, no gene assigned.
- H+ [extracellular space] + sulfate [extracellular space] <=> H+ [cytosol] + sulfate [cytosol]. sulfate transport in via proton symport, encoded by g.208271.CDS.1311.
- ATP [cytosol] + H2O [cytosol] + Spermidine [extracellular space] => ADP [cytosol] + H+ [cytosol] + phosphate [cytosol] + Spermidine [cytosol]. spermidine transport via ABC system (EC 3.6.3.31), encoded by unknown gene and g.208271.CDS.998 and (g.208271.CDS.427 or g.208271.CDS.137) and (g.208271.CDS.3429 or g.208271.CDS.591) and g.208271.CDS.126 and unknown genes.
- H+ [extracellular space] + Succinate [extracellular space] <=> H+ [cytosol] + Succinate [cytosol]. succinate transport via proton symport, no gene assigned.
- Phosphoenolpyruvate [cytosol] + Sucrose [extracellular space] => pyruvate [cytosol] + Sucrose 6-phosphate [cytosol]. sucrose transport via PEP:Pyr PTS, encoded by unknown genes and g.208271.CDS.2105.
- ATP [cytosol] + H2O [cytosol] + sulfoacetate [extracellular space] => ADP [cytosol] + H+ [cytosol] + phosphate [cytosol] + sulfoacetate [cytosol]. sulfoacetate transport via ABC system, encoded by unknown gene and g.208271.CDS.1868 and unknown gene.
- ATP [cytosol] + H2O [cytosol] + Taurine [extracellular space] => ADP [cytosol] + H+ [cytosol] + phosphate [cytosol] + Taurine [cytosol]. taurine transport via ABC system (EC 3.6.3.36), encoded by unknown gene and g.208271.CDS.1868 and unknown gene.
- H+ [extracellular space] + Thymidine [extracellular space] <=> H+ [cytosol] + Thymidine [cytosol]. Thymidine Transport in via Proton Symport Reversible, encoded by g.208271.CDS.2413 or g.208271.CDS.2116.
- H+ [cytosol] + Thiamin [extracellular space] <=> H+ [extracellular space] + Thiamin [cytosol]. Thiamine Transport in via Proton Antiport, encoded by unknown gene.
- H+ [extracellular space] + L-threonine [extracellular space] <=> H+ [cytosol] + L-threonine [cytosol]. L-threonine reversible transport via proton symport, no gene assigned.
- Phosphoenolpyruvate [cytosol] + Trehalose [extracellular space] => pyruvate [cytosol] + alpha,alpha-Trehalose 6-phosphate [cytosol]. trehalose transport via PEP:Pyr PTS (EC 2.7.1.69), encoded by g.208271.CDS.2105 and unknown genes.
- H+ [extracellular space] + L-tryptophan [extracellular space] <=> H+ [cytosol] + L-tryptophan [cytosol]. L-tryptophan reversible transport via proton symport, encoded by g.208271.CDS.497.
- H+ [extracellular space] + L-tyrosine [extracellular space] <=> H+ [cytosol] + L-tyrosine [cytosol]. L-tyrosine reversible transport via proton symport, no gene assigned.
- H+ [extracellular space] + uracil [extracellular space] => H+ [cytosol] + uracil [cytosol]. uracil transport in via proton symport, encoded by g.208271.CDS.2332.
- H+ [extracellular space] + Uridine [extracellular space] <=> H+ [cytosol] + Uridine [cytosol]. Uridine Transport in via Proton Symport Reversible, encoded by g.208271.CDS.2413 or g.208271.CDS.2116.
- H+ [extracellular space] + L-valine [extracellular space] <=> H+ [cytosol] + L-valine [cytosol]. L-valine reversible transport via proton symport, encoded by g.208271.CDS.788 or g.208271.CDS.1815 or g.208271.CDS.2898 or g.208271.CDS.554.
- H+ [extracellular space] + Xanthine [extracellular space] => H+ [cytosol] + Xanthine [cytosol]. xanthine transport in via proton symport, encoded by g.208271.CDS.2111.
- ATP [cytosol] + H2O [cytosol] + aldehydo-D-xylose [extracellular space] => ADP [cytosol] + H+ [cytosol] + phosphate [cytosol] + aldehydo-D-xylose [cytosol]. D-xylose transport via ABC system, no gene assigned.
- L-glutamate(1-) [extracellular space] + Sodium [extracellular space] => L-glutamate(1-) [cytosol] + Sodium [cytosol]. Major Facilitator (Mfs) Tcdb:2.A.18.6.3, encoded by (g.208271.CDS.1492 or g.208271.CDS.2947 or g.208271.CDS.1024 or g.208271.CDS.2112) or (g.208271.CDS.1584 or g.208271.CDS.3095 or g.208271.CDS.3096 or g.208271.CDS.2353) or (g.208271.CDS.3187 or g.208271.CDS.3248 or g.208271.CDS.1010).
- Chloride [extracellular space] <=> Chloride [cytosol]. Major Facilitator(MFS) TCDB:2.A.1.14.6, encoded by g.208271.CDS.2475 or g.208271.CDS.532 or g.208271.CDS.2712.
- Co2+ [cytosol] <=> Co2+ [extracellular space]. cobalt transport in/out via permease (no H+), encoded by g.208271.CDS.1148 or g.208271.CDS.3438.
- ATP [cytosol] + Co2+ [extracellular space] + H2O [cytosol] => ADP [cytosol] + Co2+ [cytosol] + H+ [cytosol] + phosphate [cytosol]. Cobalt transport via ABC system, no gene assigned.
- ATP [cytosol] + Cu2+ [extracellular space] + H2O [cytosol] => ADP [cytosol] + Cu2+ [cytosol] + H+ [cytosol] + phosphate [cytosol]. Copper transport via ABC system (EC 3.6.3.4), encoded by g.208271.CDS.3284 or g.208271.CDS.385.
- ATP [cytosol] + Cu2+ [cytosol] + H2O [cytosol] => ADP [cytosol] + Cu2+ [extracellular space] + H+ [cytosol] + phosphate [cytosol]. Copper export via ATPase (EC 3.6.3, 3.6.3.4), encoded by g.208271.CDS.3284 or g.208271.CDS.385.
- ATP [cytosol] + H2O [cytosol] + potassium [extracellular space] => ADP [cytosol] + H+ [extracellular space] + potassium [cytosol] + phosphate [cytosol]. H+/K+ Gastric/Non-Gastric P-ATPase And ABC ATPase (EC 3.6.3.10, 3.6.3.12), encoded by g.208271.CDS.1616 or g.208271.CDS.1216 or g.208271.CDS.1421.
- potassium [extracellular space] <=> potassium [cytosol]. potassium transport via uniport reversible (facilitated diffusion), encoded by g.208271.CDS.2703.
- H+ [extracellular space] + potassium [cytosol] => H+ [cytosol] + potassium [extracellular space]. potassium proton antiporter irreversible, encoded by g.208271.CDS.294 or g.208271.CDS.713.
- H+ [extracellular space] + potassium [extracellular space] + Zinc [cytosol] <=> H+ [cytosol] + potassium [cytosol] + Zinc [extracellular space]. Zinc transport out via antiport, encoded by unknown gene.
- ATP [cytosol] + H2O [cytosol] + magnesium [extracellular space] => ADP [cytosol] + H+ [cytosol] + magnesium [cytosol] + phosphate [cytosol]. magnesium transport via ABC system (EC 3.6.3.2), encoded by unknown gene.
- magnesium [cytosol] <=> magnesium [extracellular space]. magnesium transport in/out via permease (no H+), encoded by g.208271.CDS.3438 or g.208271.CDS.1148.
- ATP [cytosol] + H2O [cytosol] + D-ribose [cytosol] => ADP [cytosol] + H+ [cytosol] + phosphate [cytosol] + D-ribose [extracellular space]. D-ribose transport out via ABC system, encoded by g.208271.CDS.2271 and (g.208271.CDS.3477 or g.208271.CDS.2976) and g.208271.CDS.2722 and g.208271.CDS.2620.
- ATP [cytosol] + H2O [cytosol] + D-ribose [extracellular space] => ADP [cytosol] + H+ [cytosol] + phosphate [cytosol] + D-ribose [cytosol]. D-ribose transport via ABC system (EC 3.6.3.17), encoded by g.208271.CDS.2620 and (g.208271.CDS.2976 or g.208271.CDS.3477) and g.208271.CDS.2722 and g.208271.CDS.2271.